Organism: Bos taurus
Category: Metabolite Pathway / Metabolic
Propagated by homology from SMP0026564

Reactions among these elements
1. Dihydroxyacetone phosphate + NADH => Glycerol 3-phosphate + NAD; catalyst: Glycerol-3-phosphate dehydrogenase [NAD(+)], cytoplasmic (GPD1)
2. Docosanoyl-CoA + Glycerol 3-phosphate => Coenzyme A + LysoPA(22:0/0:0); catalyst: Glycerol-3-phosphate acyltransferase (GNPAT)
3. LysoPA(22:0/0:0) + Pentadecanoyl-CoA => Coenzyme A + PA(22:0/15:0); catalyst: 1-Acyl-sn-glycerol-3-phosphate acyltransferase (AGPAT1)
4. PA(22:0/15:0) + Water => DG(22:0/15:0/0:0) + Phosphate; catalyst: Phosphatidate phosphatase
5. DG(22:0/15:0/0:0) + Nonadecanoyl-CoA => TG(22:0/15:0/19:0) + Coenzyme A; catalyst: Diacylglycerol O-acyltransferase

Proteins
Glycerol-3-phosphate dehydrogenase [NAD(+)], cytoplasmic (GPD1, Q5EA88)

Metabolites
Coenzyme A; DG(22:0/15:0/0:0); Dihydroxyacetone phosphate; Docosanoyl-CoA; Glycerol 3-phosphate; Hydrogen Ion; LysoPA(22:0/0:0); NAD; NADH; Nonadecanoyl-CoA; PA(22:0/15:0); Pentadecanoyl-CoA; Phosphate; TG(22:0/15:0/19:0); Water

Summary
A triglyceride (TG, triacylglycerol, TAG, or triacylglyceride) is an ester derived from glycerol and three fatty acids. Triglycerides are the main constituents of body fat in humans and other animals, as well as vegetable fat. They are also present in the blood to enable the bidirectional transference of adipose fat and blood glucose from the liver, and are a major component of human skin oils. (Wikipedia) De novo biosynthesis of triglycerides is also known as the phosphatidic acid pathway, and it is mainly associated with the liver and adipose tissue. All membrane-localized enzymes are coloured dark green in the image. First, dihydroxyacetone phosphate (or glycerone phosphate) from glycolysis is used by the cytosolic enzyme glycerol-3-phosphate dehydrogenase [NAD(+)] to synthesize sn-glycerol 3-phosphate. Second, the mitochondrial outer membrane enzyme glycerol-3-phosphate acyltransferase esterifies an acyl-group to the sn-1 position of sn-glycerol 3-phosphate to form 1-acyl-sn-glycerol 3-phosphate (lysophosphatidic acid or LPA). The next three steps are localized to the endoplasmic reticulum membrane. The enzyme 1-acyl-sn-glycerol-3-phosphate acyltransferase converts LPA into phosphatidic acid (1,2-diacyl-sn-glycerol 3-phosphate) by esterifying an acyl-group to the sn-2 position of the glycerol backbone. Next, magnesium-dependent phosphatidate phosphatase catalyzes the conversion of phosphatidic acid into diacylglycerol. Last, the enzyme diacylglycerol O-acyltransferase synthesizes triacylglycerol from diacylglycerol and a fatty acyl-CoA.

References
PMID 16305752, PMID 16276094, PMID 11860120, PMID 19393038, PMID 11827942, PMID 12077321

Pathway: De Novo Triacylglycerol Biosynthesis TG(22:0/15:0/19:0) (SMP0158473)